One subsystem of Carter_MODEL (jplfaria/play), a genome-scale metabolic model of an organism or community that the file does not name: 3 reactions.
The model file names no subsystems; reactions are grouped by the subsystem or pathway that their identifiers have in BiGG, VMH, KEGG or MetaCyc, so a group may be only a fragment of its pathway.

1. L-Glutamate racemase
   L-Glutamate ⇌ D-Glutamate  (c)

2. UDP-N-acetylmuramoyl-L-alanine:D-glutamate ligase(ADP-forming)
   ATP + UDP-N-acetylmuramoyl-L-alanine + D-Glutamate ⇌ ADP + Phosphate + UDP-N-acetylmuramoyl-L-alanyl-D-glutamate  (c)

3. UDP-N-acetylmuramate:L-alanine ligase (ADP-forming)
   ATP + UDP-MurNAc + L-Alanine ⇌ ADP + Phosphate + UDP-N-acetylmuramoyl-L-alanine  (c)

Subsystem: D-Glutamine and D-glutamate metabolism